Lactobacillus reuteri strain 609d (Tjmoutinho/Lactobacillus): Fatty Acid Degradation
Organism: Limosilactobacillus reuteri
3 reactions and 6 genes.
The model file names no subsystems; reactions are grouped by the subsystem or pathway that their identifiers have in BiGG, VMH, KEGG or MetaCyc, so a group may be only a fragment of its pathway.

reaction | equation | compartment | EC | gene rule | PMID
rxn01451_c: (S)-3-Hydroxybutanoyl-CoA:NAD+ oxidoreductase | NAD + (S)-3-Hydroxybutyryl-CoA <-> NADH + H+ + Acetoacetyl-CoA | cytosol | 1.1.1.211, 1.1.1.35 | 1598_._319_._peg_._263 or 1598_._319_._peg_._263 | -
rxn00178_c: Acetyl-CoA:acetyl-CoA C-acetyltransferase | 2 Acetyl-CoA <-> CoA + Acetoacetyl-CoA | cytosol | 2.3.1.9 | 1598_._319_._peg_._171 or 1598_._319_._peg_._171 | -
rxn05871_c: primary_alcohol:NAD+ oxidoreductase | NAD + 1-Alcohol <-> NADH + H+ + RCHO | cytosol | 1.1.1.1, 1.1.1.71 | 1598_._319_._peg_._1093 or 1598_._319_._peg_._1349 or 1598_._319_._peg_._1963 or 1598_._319_._peg_._51 | -